ecModel_batch (SysBioChalmers/EnzymeConstrained_humanModels): Thiamine metabolism
Organism: Homo sapiens
5 reactions and 3 genes.

1. (No1) (HMR_4204No1)
   ATP [cytosol] + thiamin [cytosol] + 0.0040258 prot_Q9H3S4 [extracellular] → AMP [cytosol] + H+ [cytosol] + thiamin-PP [cytosol]
   Genes: TPK1

2. (No1) (HMR_4206No1)
   ATP [cytosol] + thiamin-PP [cytosol] + 0.0040258 prot_Q9H3S4 [extracellular] → ADP [cytosol] + thiamin-PPP [cytosol]
   Genes: TPK1

3. (No1) (HMR_4207No1)
   H2O [cytosol] + thiamin-PPP [cytosol] + 1.1574e-06 prot_Q9BU02 [extracellular] → H+ [cytosol] + Pi [cytosol] + thiamin-PP [cytosol]
   Genes: THTPA

4. (No1) (HMR_4208No1)
   H2O [cytosol] + thiamin-PP [cytosol] + 0.0323 prot_Q9BSD7 [extracellular] → H+ [cytosol] + Pi [cytosol] + thiamin-P [cytosol]
   Genes: NTPCR

5. (No1) (HMR_8744No1)
   H2O [mitochondria] + thiamin-PP [mitochondria] + 0.0323 prot_Q9BSD7 [extracellular] → H+ [mitochondria] + Pi [mitochondria] + thiamin-P [mitochondria]
   Genes: NTPCR